# Microbial metabolism in diverse environments - Chitinibacter mangrovi
KEGG pathway cmav01120
Organism: Chitinibacter mangrovi (Prokaryotes > Bacteria > Betaproteobacteria > Chitinibacter)
Projected from a reference pathway through KEGG orthologs, so not all of it need apply to this organism.
Only part of this genome's gene assignments is listed here.
Class: Pathway map

Pentose phosphate pathway (Pentose phosphate cycle) (module M00004, complete in this genome)
(1) beta-D-Glucose 6-phosphate <=> D-Glucono-1,5-lactone 6-phosphate. beta-D-Glucose 6-phosphate + NADP+ <=> D-Glucono-1,5-lactone 6-phosphate + NADPH + H+ (R02736, EC 1.1.1.363, 1.1.1.49). Catalysed by glucose-6-phosphate 1-dehydrogenase: zwf (ABHF33_11655). Alternatively: beta-D-Glucose 6-phosphate + NAD+ <=> D-Glucono-1,5-lactone 6-phosphate + NADH + H+ (R10907, EC 1.1.1.363). Catalysed by glucose-6-phosphate 1-dehydrogenase: zwf.
(2) D-Glucono-1,5-lactone 6-phosphate <=> 6-Phospho-D-gluconate. D-Glucono-1,5-lactone 6-phosphate + H2O <=> 6-Phospho-D-gluconate (R02035, EC 3.1.1.31). Catalysed by 6-phosphogluconolactonase: pgl (ABHF33_11650).
(3) 6-Phospho-D-gluconate <=> D-Ribulose 5-phosphate. 6-Phospho-D-gluconate + NADP+ <=> D-Ribulose 5-phosphate + CO2 + NADPH + H+ (R01528, EC 1.1.1.44). Catalysed by 6-phosphogluconate dehydrogenase: gnd (ABHF33_09575). Alternatively: 6-Phospho-D-gluconate + NAD+ <=> D-Ribulose 5-phosphate + CO2 + NADH + H+ (R10221, EC 1.1.1.343). Catalysed by 6-phosphogluconate dehydrogenase: gnd.
(4) D-Ribulose 5-phosphate <=> D-Xylulose 5-phosphate (R01529, EC 5.1.3.1). Catalysed by ribulose-phosphate 3-epimerase: rpe (ABHF33_00750).
(5) From the product of step 3: D-Ribulose 5-phosphate <=> D-Ribose 5-phosphate. D-Ribose 5-phosphate <=> D-Ribulose 5-phosphate (R01056, EC 5.3.1.6). Catalysed by ribose 5-phosphate isomerase A: rpiA (ABHF33_05845); ribose 5-phosphate isomerase B: rpiB (ABHF33_08310).
(6) D-Ribose 5-phosphate + D-Xylulose 5-phosphate <=> Sedoheptulose 7-phosphate + D-Glyceraldehyde 3-phosphate. Sedoheptulose 7-phosphate + D-Glyceraldehyde 3-phosphate <=> D-Ribose 5-phosphate + D-Xylulose 5-phosphate (R01641, EC 2.2.1.1). Catalysed by transketolase: tkt (ABHF33_03720).
(7) Sedoheptulose 7-phosphate + D-Glyceraldehyde 3-phosphate <=> D-Erythrose 4-phosphate + D-Fructose 6-phosphate (R08575, EC 2.2.1.2). Catalysed by transaldolase: tal (ABHF33_10710).
(8) D-Erythrose 4-phosphate + D-Xylulose 5-phosphate <=> D-Fructose 6-phosphate + D-Glyceraldehyde 3-phosphate. D-Fructose 6-phosphate + D-Glyceraldehyde 3-phosphate <=> D-Erythrose 4-phosphate + D-Xylulose 5-phosphate (R01067, EC 2.2.1.1). Catalysed by transketolase: tkt.
(9) D-Fructose 6-phosphate <=> alpha-D-Glucose 6-phosphate. alpha-D-Glucose 6-phosphate <=> D-Fructose 6-phosphate (R13199, EC 5.3.1.9). Catalysed by glucose-6-phosphate isomerase: pgi (ABHF33_11640).
(10) alpha-D-Glucose 6-phosphate <=> beta-D-Glucose 6-phosphate (R02739, EC 5.3.1.9). Catalysed by glucose-6-phosphate isomerase: pgi.

Entner-Doudoroff pathway, glucose-6P => glyceraldehyde-3P + pyruvate (module M00008, complete in this genome)
(1) beta-D-Glucose 6-phosphate <=> D-Glucono-1,5-lactone 6-phosphate. Reaction R02736 (zwf), as in step 1 of module M00004.
(2) D-Glucono-1,5-lactone 6-phosphate <=> 6-Phospho-D-gluconate. Reaction R02035 (pgl), as in step 2 of module M00004.
(3) 6-Phospho-D-gluconate <=> 2-Dehydro-3-deoxy-6-phospho-D-gluconate. 6-Phospho-D-gluconate <=> 2-Dehydro-3-deoxy-6-phospho-D-gluconate + H2O (R02036, EC 4.2.1.12). Catalysed by phosphogluconate dehydratase: edd (ABHF33_11660).
(4) 2-Dehydro-3-deoxy-6-phospho-D-gluconate <=> D-Glyceraldehyde 3-phosphate + Pyruvate (R05605, EC 4.1.2.14). Catalysed by 2-dehydro-3-deoxyphosphogluconate aldolase / (4S)-4-hydroxy-2-oxoglutarate aldolase: eda (ABHF33_11665).

Reductive pentose phosphate cycle (Calvin cycle) (module M00165, partly present)
(1) CO2 + D-Ribulose 1,5-bisphosphate <=> 3-Phospho-D-glycerate. Reaction R00024.
(2) 3-Phospho-D-glycerate <=> 3-Phospho-D-glyceroyl phosphate. Reaction R01512.
(3) 3-Phospho-D-glyceroyl phosphate <=> D-Glyceraldehyde 3-phosphate. D-Glyceraldehyde 3-phosphate + Orthophosphate + NAD+ <=> 3-Phospho-D-glyceroyl phosphate + NADH + H+ (R01061, EC 1.2.1.12). Catalysed by glyceraldehyde 3-phosphate dehydrogenase (phosphorylating): gap (ABHF33_11670).
(4) D-Glyceraldehyde 3-phosphate <=> Glycerone phosphate (R01015, EC 5.3.1.1). Catalysed by triosephosphate isomerase (TIM): tpiA (ABHF33_04100), tpiA (ABHF33_14130).
(5) D-Glyceraldehyde 3-phosphate + Glycerone phosphate <=> D-Fructose 1,6-bisphosphate. Reaction R01068.
(6) D-Fructose 1,6-bisphosphate <=> D-Fructose 6-phosphate. Reaction R00762.
(7) D-Fructose 6-phosphate + D-Glyceraldehyde 3-phosphate <=> D-Erythrose 4-phosphate + D-Xylulose 5-phosphate. Reaction R01067 (tkt), as in step 8 of module M00004.
(8) D-Erythrose 4-phosphate + Glycerone phosphate <=> Sedoheptulose 1,7-bisphosphate. Reaction R01829.
(9) From the product of step 7: D-Erythrose 4-phosphate + D-Fructose 6-phosphate <=> Sedoheptulose 7-phosphate + D-Glyceraldehyde 3-phosphate. Reaction R08575 (tal), as in step 7 of module M00004.
(10) From the product of step 8: Sedoheptulose 1,7-bisphosphate <=> Sedoheptulose 7-phosphate. Reaction R01845.
(11) Sedoheptulose 7-phosphate + D-Glyceraldehyde 3-phosphate <=> D-Ribose 5-phosphate + D-Xylulose 5-phosphate. Reaction R01641 (tkt), as in step 6 of module M00004.
(12) D-Ribose 5-phosphate <=> D-Ribulose 5-phosphate. Reaction R01056 (rpiA, rpiB), as in step 5 of module M00004.
(13) From the product of step 11: D-Xylulose 5-phosphate <=> D-Ribulose 5-phosphate. Reaction R01529 (rpe), as in step 4 of module M00004.
(14) D-Ribulose 5-phosphate <=> D-Ribulose 1,5-bisphosphate. Reaction R01523.

Further reactions
  Acetyl-CoA <=> Malonyl-CoA. ATP + Acetyl-CoA + HCO3- <=> ADP + Orthophosphate + Malonyl-CoA (R00742, EC 6.4.1.2). Catalysed by acetyl-CoA carboxylase, biotin carboxylase subunit: accC (ABHF33_13650); acetyl-CoA carboxylase carboxyl transferase subunit beta: accD (ABHF33_16405); acetyl-CoA carboxylase biotin carboxyl carrier protein: accB (ABHF33_13655).
  Succinate <=> Fumarate. Quinone + Succinate <=> Hydroquinone + Fumarate (R02164, EC 1.3.5.1). Catalysed by succinate dehydrogenase flavoprotein subunit: sdhA (ABHF33_02055); succinate dehydrogenase cytochrome b subunit: sdhC (ABHF33_02065); succinate dehydrogenase membrane anchor subunit: sdhD (ABHF33_02060).
  Acetaldehyde <=> Acetyl-CoA. Acetaldehyde + CoA + NAD+ <=> Acetyl-CoA + NADH + H+ (R00228, EC 1.2.1.10). Catalysed by acetaldehyde dehydrogenase / alcohol dehydrogenase: adhE (ABHF33_16580).
  Phosphoenolpyruvate <=> Oxaloacetate. Orthophosphate + Oxaloacetate <=> H2O + Phosphoenolpyruvate + CO2 (R00345, EC 4.1.1.31). Catalysed by phosphoenolpyruvate carboxylase: ppc (ABHF33_02345).
  Succinate <=> Succinyl-CoA. ATP + Succinate + CoA <=> ADP + Orthophosphate + Succinyl-CoA (R00405, EC 6.2.1.5). Catalysed by succinyl-CoA synthetase alpha subunit: sucD (ABHF33_02015); succinyl-CoA synthetase beta subunit: sucC (ABHF33_02020).
  2-Oxoglutarate <=> Isocitrate. Isocitrate + NADP+ <=> 2-Oxoglutarate + CO2 + NADPH + H+ (R00267, EC 1.1.1.42). Catalysed by isocitrate dehydrogenase: icd (ABHF33_05365).
  Isocitrate <=> cis-Aconitate. Isocitrate <=> cis-Aconitate + H2O (R01900, EC 4.2.1.3). Catalysed by aconitate hydratase 2 / 2-methylisocitrate dehydratase: acnB (ABHF33_16705).
  cis-Aconitate <=> Citrate. Citrate <=> cis-Aconitate + H2O (R01325, EC 4.2.1.3). Catalysed by aconitate hydratase 2 / 2-methylisocitrate dehydratase: acnB.
  Oxaloacetate + Acetyl-CoA <=> Citrate. Citrate + CoA <=> Acetyl-CoA + H2O + Oxaloacetate (R00351, EC 2.3.3.1). Catalysed by citrate synthase: gltA (ABHF33_02040).
  Isocitrate <=> Oxalosuccinate. Isocitrate + NADP+ <=> Oxalosuccinate + NADPH + H+ (R01899, EC 1.1.1.42). Catalysed by isocitrate dehydrogenase: icd.
  Oxalosuccinate <=> 2-Oxoglutarate. Oxalosuccinate <=> 2-Oxoglutarate + CO2 (R00268, EC 1.1.1.42). Catalysed by isocitrate dehydrogenase: icd.
  2-Oxoglutarate <=> L-Glutamate. L-Glutamate + NADP+ + H2O <=> 2-Oxoglutarate + Ammonia + NADPH + H+ (R00248, EC 1.4.1.13, 1.4.1.4). Catalysed by glutamate dehydrogenase (NADP+): gdhA (ABHF33_15880); glutamate synthase (NADPH) large chain: gltB (ABHF33_05875), gltB (ABHF33_05895).
  Glycine <=> L-Serine. 5,10-Methylenetetrahydrofolate + Glycine + H2O <=> Tetrahydrofolate + L-Serine (R00945, EC 2.1.2.1). Catalysed by glycine hydroxymethyltransferase: glyA (ABHF33_16505).
  Hydroxypyruvate <=> D-Glycerate. D-Glycerate + NAD+ <=> Hydroxypyruvate + NADH + H+ (R01388, EC 1.1.1.29). Catalysed by glycerate dehydrogenase: ABHF33_13885.
  D-Glycerate <=> 2-Phospho-D-glycerate. D-Glycerate + ATP <=> 2-Phospho-D-glycerate + ADP (R08572, EC 2.7.1.165). Catalysed by glycerate 2-kinase: ABHF33_09255.
  2-Phospho-D-glycerate <=> Phosphoenolpyruvate. 2-Phospho-D-glycerate <=> Phosphoenolpyruvate + H2O (R00658, EC 4.2.1.11). Catalysed by enolase 1/2/3: eno (ABHF33_00070).
  Acetyl phosphate <=> Acetyl-CoA. Acetyl-CoA + Orthophosphate <=> CoA + Acetyl phosphate (R00230, EC 2.3.1.8). Catalysed by phosphate acetyltransferase: pta (ABHF33_07660).
  Acetate <=> Acetyl-CoA. ATP + Acetate + CoA <=> AMP + Diphosphate + Acetyl-CoA (R00235, EC 6.2.1.1). Catalysed by acetyl-CoA synthetase: acs (ABHF33_11400).
  10-Formyltetrahydrofolate <=> 5,10-Methenyltetrahydrofolate. 5,10-Methenyltetrahydrofolate + H2O <=> 10-Formyltetrahydrofolate + H+ (R01655, EC 3.5.4.9). Catalysed by methylenetetrahydrofolate dehydrogenase (NADP+) / methenyltetrahydrofolate cyclohydrolase: folD (ABHF33_04620).
  5,10-Methenyltetrahydrofolate <=> 5,10-Methylenetetrahydrofolate. 5,10-Methylenetetrahydrofolate + NADP+ <=> 5,10-Methenyltetrahydrofolate + NADPH (R01220, EC 1.5.1.5). Catalysed by methylenetetrahydrofolate dehydrogenase (NADP+) / methenyltetrahydrofolate cyclohydrolase: folD.
  4-Phospho-L-aspartate <=> L-Aspartate 4-semialdehyde. L-Aspartate 4-semialdehyde + Orthophosphate + NADP+ <=> 4-Phospho-L-aspartate + NADPH + H+ (R02291, EC 1.2.1.11). Catalysed by aspartate-semialdehyde dehydrogenase: ABHF33_15965.
  Sulfate <=> Adenylyl sulfate. ATP + Sulfate <=> Diphosphate + Adenylyl sulfate (R00529, EC 2.7.7.4). Catalysed by sulfate adenylyltransferase subunit 1: cysN (ABHF33_10300); sulfate adenylyltransferase subunit 2: cysD (ABHF33_10295).
  Nitrite <=> Nitrate. Nitrite + Acceptor + H2O <=> Nitrate + Reduced acceptor (R00798, EC 1.7.99.-). Catalysed by nitrate reductase (cytochrome): napA (ABHF33_15600); nitrate reductase (cytochrome), electron transfer subunit: ABHF33_15605.
  (Z)-But-2-ene-1,2,3-tricarboxylate <=> (2S,3R)-3-Hydroxybutane-1,2,3-tricarboxylate. (2S,3R)-3-Hydroxybutane-1,2,3-tricarboxylate <=> (Z)-But-2-ene-1,2,3-tricarboxylate + H2O (R04425, EC 4.2.1.99). Catalysed by aconitate hydratase 2 / 2-methylisocitrate dehydratase: acnB.
  Glycolate <=> Glyoxylate. Glycolate + NAD+ <=> Glyoxylate + NADH + H+ (R00717, EC 1.1.1.29). Catalysed by glycerate dehydrogenase: ABHF33_13885.
  (S)-Malate <=> Glyoxylate. (S)-Malate + CoA <=> Acetyl-CoA + H2O + Glyoxylate (R00472, EC 2.3.3.9). Catalysed by malate synthase: aceB (ABHF33_03445).
  Pyruvate <=> Phosphoenolpyruvate. ATP + Pyruvate <=> ADP + Phosphoenolpyruvate (R00200, EC 2.7.1.40). Catalysed by pyruvate kinase: pyk (ABHF33_02175), pyk (ABHF33_02680).
  Phosphonoacetaldehyde <=> Acetaldehyde. Phosphonoacetaldehyde + H2O <=> Acetaldehyde + Orthophosphate (R00747, EC 3.11.1.1). Catalysed by phosphonoacetaldehyde hydrolase: phnX (ABHF33_12545).
  Pyruvate <=> Acetyl-CoA. Pyruvate + CoA + NAD+ <=> Acetyl-CoA + CO2 + NADH + H+ (R00209, EC 1.2.1.104). Catalysed by pyruvate dehydrogenase E1 component: aceE (ABHF33_11635); dihydrolipoyl dehydrogenase: lpdA (ABHF33_02025), lpdA (ABHF33_11625); pyruvate dehydrogenase E2 component (dihydrolipoyllysine-residue acetyltransferase): aceF (ABHF33_11630).
  Pyruvate <=> Acetyl-CoA. Acetyl-CoA + Formate <=> CoA + Pyruvate (R00212, EC 2.3.1.54). Catalysed by formate C-acetyltransferase: pflB (ABHF33_16860).
  L-Glutamate <=> L-Glutamine. 2 L-Glutamate + NADP+ <=> L-Glutamine + 2-Oxoglutarate + NADPH + H+ (R00114, EC 1.4.1.13). Catalysed by glutamate synthase (NADPH) large chain: gltB.
  2-Oxoglutarate <=> Succinyl-CoA. 2-Oxoglutarate + CoA + NAD+ <=> Succinyl-CoA + CO2 + NADH + H+ (R08549, EC 1.2.1.105). Catalysed by dihydrolipoyl dehydrogenase: lpdA; 2-oxoglutarate dehydrogenase E2 component (dihydrolipoamide succinyltransferase): odhB (ABHF33_02030).
  L-Glutamate <=> L-Glutamyl-tRNA(Glu). tRNA(Glu) + L-Glutamate + ATP <=> L-Glutamyl-tRNA(Glu) + Diphosphate + AMP (R05578, EC 6.1.1.17). Catalysed by glutamyl-tRNA synthetase: gltX (ABHF33_12800).
  L-Glutamyl-tRNA(Glu) <=> (S)-4-Amino-5-oxopentanoate. L-Glutamyl-tRNA(Glu) + NADPH + H+ <=> (S)-4-Amino-5-oxopentanoate + tRNA(Glu) + NADP+ (R04109, EC 1.2.1.70). Catalysed by glutamyl-tRNA reductase: hemA (ABHF33_06000).
  5-Aminolevulinate <=> Porphobilinogen. 2 5-Aminolevulinate <=> Porphobilinogen + 2 H2O (R00036, EC 4.2.1.24). Catalysed by porphobilinogen synthase: hemB (ABHF33_06495).
  Porphobilinogen <=> Hydroxymethylbilane. 4 Porphobilinogen + H2O <=> Hydroxymethylbilane + 4 Ammonia (R00084, EC 2.5.1.61). Catalysed by hydroxymethylbilane synthase: hemC (ABHF33_07760).
  Uroporphyrinogen III <=> Precorrin 2. 2 S-Adenosyl-L-methionine + Uroporphyrinogen III <=> 2 S-Adenosyl-L-homocysteine + Precorrin 2 (R03194, EC 2.1.1.107). Catalysed by uroporphyrin-III C-methyltransferase / precorrin-2 dehydrogenase / sirohydrochlorin ferrochelatase: cysG (ABHF33_13590).
  Precorrin 2 <=> Sirohydrochlorin. Precorrin 2 + NAD+ <=> Sirohydrochlorin + NADH + H+ (R03947, EC 1.3.1.76). Catalysed by uroporphyrin-III C-methyltransferase / precorrin-2 dehydrogenase / sirohydrochlorin ferrochelatase: cysG.
  Isocitrate <=> Glyoxylate. Isocitrate <=> Succinate + Glyoxylate (R00479, EC 4.1.3.1). Catalysed by isocitrate/methylisocitrate lyase: aceA (ABHF33_03440).
  L-Serine <=> O-Acetyl-L-serine. L-Serine + Acetyl-CoA <=> O-Acetyl-L-serine + CoA (R00586, EC 2.3.1.30). Catalysed by serine O-acetyltransferase: epsC (ABHF33_15465).
  Hydrogen sulfide + O-Acetyl-L-serine <=> Acetate + L-Cysteine. O-Acetyl-L-serine + Hydrogen sulfide <=> L-Cysteine + Acetate (R00897, EC 2.5.1.47). Catalysed by cysteine synthase: cysK (ABHF33_05185).
  L-Serine <=> 5,10-Methylenetetrahydromethanopterin. L-Serine + 5,6,7,8-Tetrahydromethanopterin <=> 5,10-Methylenetetrahydromethanopterin + Glycine + H2O (R09099, EC 2.1.2.1). Catalysed by glycine hydroxymethyltransferase: glyA.
  2-Phospho-D-glycerate <=> 3-Phospho-D-glycerate (R01518, EC 5.4.2.12). Catalysed by 2,3-bisphosphoglycerate-independent phosphoglycerate mutase: gpmI (ABHF33_12360).
  alpha-D-Glucose 6-phosphate <=> beta-D-Fructose 6-phosphate (R02740, EC 5.3.1.9). Catalysed by glucose-6-phosphate isomerase: pgi.
  D-Gluconic acid <=> 6-Phospho-D-gluconate. ATP + D-Gluconic acid <=> ADP + 6-Phospho-D-gluconate (R01737, EC 2.7.1.12). Catalysed by gluconokinase: gntK (ABHF33_12330).
  L-Aspartate 4-semialdehyde <=> (2S,4S)-4-Hydroxy-2,3,4,5-tetrahydrodipicolinate. L-Aspartate 4-semialdehyde + Pyruvate <=> (2S,4S)-4-Hydroxy-2,3,4,5-tetrahydrodipicolinate + H2O (R10147, EC 4.3.3.7). Catalysed by 4-hydroxy-tetrahydrodipicolinate synthase: dapA (ABHF33_03005), dapA (ABHF33_15040).
  Ammonia <=> L-Glutamine. ATP + L-Glutamate + Ammonia <=> ADP + Orthophosphate + L-Glutamine (R00253, EC 6.3.1.2). Catalysed by glutamine synthetase: glnA (ABHF33_00275).
  Thiosulfate <=> Sulfite. Thiosulfate + Cyanide ion <=> Sulfite + Thiocyanate (R01931, EC 2.8.1.1). Catalysed by thiosulfate/3-mercaptopyruvate sulfurtransferase: ABHF33_12625.
  D-Glucose 1-phosphate <=> UDP-glucose. UTP + D-Glucose 1-phosphate <=> Diphosphate + UDP-glucose (R00289, EC 2.7.7.9). Catalysed by UTP--glucose-1-phosphate uridylyltransferase: galU (ABHF33_14470).
  O-Phospho-L-serine <=> L-Serine. O-Phospho-L-serine + H2O <=> L-Serine + Orthophosphate (R00582, EC 3.1.3.3). Catalysed by phosphoserine phosphatase: serB (ABHF33_16000).
  Ethanol <=> Acetaldehyde. Ethanol + NAD+ <=> Acetaldehyde + NADH + H+ (R00754, EC 1.1.1.1). Catalysed by acetaldehyde dehydrogenase / alcohol dehydrogenase: adhE.
  beta-D-Glucose <=> beta-D-Glucose 6-phosphate. Polyphosphate + beta-D-Glucose <=> Polyphosphate + beta-D-Glucose 6-phosphate (R02187, EC 2.7.1.63). Catalysed by polyphosphate glucokinase: ppgK (ABHF33_09140).
  alpha-D-Glucose <=> alpha-D-Glucose 6-phosphate. Polyphosphate + alpha-D-Glucose <=> Polyphosphate + alpha-D-Glucose 6-phosphate (R02189, EC 2.7.1.63). Catalysed by polyphosphate glucokinase: ppgK.
  D-Glucose 1-phosphate <=> alpha-D-Glucose 6-phosphate (R00959, EC 5.4.2.2). Catalysed by phosphoglucomutase: ABHF33_12130.
  Butanal <=> Butanoyl-CoA. Butanal + CoA + NAD+ <=> Butanoyl-CoA + NADH + H+ (R01172, EC 1.2.1.10). Catalysed by acetaldehyde dehydrogenase / alcohol dehydrogenase: adhE.
  L-Homoserine <=> O-Phospho-L-homoserine. ATP + L-Homoserine <=> ADP + O-Phospho-L-homoserine (R01771, EC 2.7.1.39). Catalysed by homoserine kinase type II: ABHF33_08890.
  O-Phospho-L-homoserine <=> L-Threonine. O-Phospho-L-homoserine + H2O <=> L-Threonine + Orthophosphate (R01466, EC 4.2.3.1). Catalysed by threonine synthase: thrC (ABHF33_03275).
  L-Threonine <=> Glycine. L-Threonine <=> Glycine + Acetaldehyde (R00751, EC 4.1.2.48). Catalysed by threonine aldolase: ltaE (ABHF33_01375).
  LL-2,6-Diaminoheptanedioate <=> meso-2,6-Diaminoheptanedioate (R02735, EC 5.1.1.7). Catalysed by diaminopimelate epimerase: dapF (ABHF33_01350).
  meso-2,6-Diaminoheptanedioate <=> L-Lysine. meso-2,6-Diaminoheptanedioate <=> L-Lysine + CO2 (R00451, EC 4.1.1.20). Catalysed by diaminopimelate decarboxylase: lysA (ABHF33_13865).
  D-Allose 6-phosphate <=> D-Allulose 6-phosphate (R09030, EC 5.3.1.6). Catalysed by ribose 5-phosphate isomerase B: rpiB.
  O-Phospho-L-serine <=> 3-Phosphonooxypyruvate. O-Phospho-L-serine + 2-Oxoglutarate <=> 3-Phosphonooxypyruvate + L-Glutamate (R04173, EC 2.6.1.52). Catalysed by phosphoserine aminotransferase: serC (ABHF33_14370).
  Protoanemonin <=> cis-Acetylacrylate. Protoanemonin + H2O <=> cis-Acetylacrylate (R05510, EC 3.1.1.45). Catalysed by carboxymethylenebutenolidase: ABHF33_10095.
  2,3,4,5-Tetrahydrodipicolinate <=> N-Succinyl-2-L-amino-6-oxoheptanedioate. Succinyl-CoA + 2,3,4,5-Tetrahydrodipicolinate + H2O <=> CoA + N-Succinyl-2-L-amino-6-oxoheptanedioate (R04365, EC 2.3.1.117). Catalysed by 2,3,4,5-tetrahydropyridine-2,6-dicarboxylate N-succinyltransferase: dapD (ABHF33_16625).
  cis-4-Carboxymethylenebut-2-en-4-olide <=> 2-Maleylacetate. cis-4-Carboxymethylenebut-2-en-4-olide + H2O <=> 2-Maleylacetate (R03893, EC 3.1.1.45). Catalysed by carboxymethylenebutenolidase: ABHF33_10095.
  trans-3-Chloro-2-propene-1-ol <=> trans-3-Chloroallyl aldehyde. trans-3-Chloro-2-propene-1-ol + NAD+ <=> trans-3-Chloroallyl aldehyde + NADH + H+ (R05233, EC 1.1.1.1). Catalysed by acetaldehyde dehydrogenase / alcohol dehydrogenase: adhE.
  cis-3-Chloro-2-propene-1-ol <=> cis-3-Chloroallyl aldehyde. cis-3-Chloro-2-propene-1-ol + NAD+ <=> cis-3-Chloroallyl aldehyde + NADH + H+ (R05234, EC 1.1.1.1). Catalysed by acetaldehyde dehydrogenase / alcohol dehydrogenase: adhE.
  cis-2-Chloro-4-carboxymethylenebut-2-en-1,4-olide <=> 2-Chloromaleylacetate. cis-2-Chloro-4-carboxymethylenebut-2-en-1,4-olide + H2O <=> 2-Chloromaleylacetate (R05511, EC 3.1.1.45). Catalysed by carboxymethylenebutenolidase: ABHF33_10095.
  trans-4-Carboxymethylenebut-2-en-4-olide <=> 2-Maleylacetate. trans-4-Carboxymethylenebut-2-en-4-olide + H2O <=> 2-Maleylacetate (R06838, EC 3.1.1.45). Catalysed by carboxymethylenebutenolidase: ABHF33_10095.
  2,5-Dichloro-carboxymethylenebut-2-en-4-olide <=> 2,5-Dichloro-4-oxohex-2-enedioate. 2,5-Dichloro-carboxymethylenebut-2-en-4-olide + H2O <=> 2,5-Dichloro-4-oxohex-2-enedioate (R06835, EC 3.1.1.45). Catalysed by carboxymethylenebutenolidase: ABHF33_10095.
  1-Hydroxymethylnaphthalene <=> 1-Naphthaldehyde. 1-Hydroxymethylnaphthalene + NAD+ <=> 1-Naphthaldehyde + NADH + H+ (R06917, EC 1.1.1.1). Catalysed by acetaldehyde dehydrogenase / alcohol dehydrogenase: adhE.
  (2-Naphthyl)methanol <=> 2-Naphthaldehyde. (2-Naphthyl)methanol + NAD+ <=> 2-Naphthaldehyde + NADH + H+ (R06927, EC 1.1.1.1). Catalysed by acetaldehyde dehydrogenase / alcohol dehydrogenase: adhE.
  5-Fluoromuconolactone <=> 2-Maleylacetate. 5-Fluoromuconolactone + H2O <=> 2-Maleylacetate + Hydrofluoric acid (R08120, EC 3.1.1.45). Catalysed by carboxymethylenebutenolidase: ABHF33_10095.
  4-Fluoromuconolactone <=> 2-Maleylacetate. 4-Fluoromuconolactone + H2O <=> 2-Maleylacetate + Hydrofluoric acid (R08121, EC 3.1.1.45). Catalysed by carboxymethylenebutenolidase: ABHF33_10095.
  2,3,5-Trichlorodienelactone <=> 2,3,5-Trichloromaleylacetate. 2,3,5-Trichlorodienelactone + H2O <=> 2,3,5-Trichloromaleylacetate (R09136, EC 3.1.1.45). Catalysed by carboxymethylenebutenolidase: ABHF33_10095.
  3-Chloro-2-methyldienelactone <=> 3-Chloro-2-methylmaleylacetate. 3-Chloro-2-methyldienelactone + H2O <=> 3-Chloro-2-methylmaleylacetate (R09220, EC 3.1.1.45). Catalysed by carboxymethylenebutenolidase: ABHF33_10095.
  2-Chloro-5-methyl-cis-dienelactone <=> 2-Chloro-5-methylmaleylacetate. 2-Chloro-5-methyl-cis-dienelactone + H2O <=> 2-Chloro-5-methylmaleylacetate (R09222, EC 3.1.1.45). Catalysed by carboxymethylenebutenolidase: ABHF33_10095.

Other genes on the map
  fdx (ABHF33_12070): ferredoxin, 2Fe-2S [K04755]

Modules complete in this genome
  Pentose phosphate pathway (Pentose phosphate cycle) (M00004)
  Pentose phosphate pathway, oxidative phase, glucose-6P => ribulose-5P (M00006)
  Pentose phosphate pathway, non-oxidative phase, fructose-6P => ribose-5P (M00007)
  Entner-Doudoroff pathway, glucose-6P => glyceraldehyde-3P + pyruvate (M00008)
  Phosphate acetyltransferase-acetate kinase pathway, acetyl-CoA => acetate (M00579)
